unknown_taxon_SEED_model (freiburgermsu/CommScores): genome-scale metabolic model of an organism or community that the file does not name
File PP.genome.mdl.sbml in the GitHub repository freiburgermsu/CommScores.

The model has 1602 reactions, 1542 metabolites and 2650 genes. Metabolites by compartment: cytosol 1258, extracellular 284.
The model file names no subsystems; reactions are grouped by the subsystem or pathway that their identifiers have in BiGG, VMH, KEGG or MetaCyc, so a group may be only a fragment of its pathway.

Subsystems (reactions, genes):
- Reactions with no subsystem: 359, 522
- Transport: 181, 539
- Exchange and demand reactions: 145, 0
- Purine metabolism: 72, 117
- Pyrimidine metabolism: 47, 74
- Arginine and proline metabolism: 40, 163
- Porphyrin and chlorophyll metabolism: 39, 60
- Fatty acid biosynthesis: 35, 52
- Glycine, serine and threonine metabolism: 30, 138
- Cysteine and methionine metabolism: 26, 59
- Valine, leucine and isoleucine degradation: 24, 52
- Pentose phosphate pathway: 24, 54
- Phenylalanine, tyrosine and tryptophan biosynthesis: 22, 54
- Glycolysis / Gluconeogenesis: 20, 92
- Folate biosynthesis: 19, 27
- Fatty acid elongation: 19, 27
- Alanine, aspartate and glutamate metabolism: 19, 100
- Nicotinate and nicotinamide metabolism: 19, 43
- Ubiquinone and other terpenoid-quinone biosynthesis: 17, 34
- Histidine metabolism: 16, 55
- Glyoxylate and dicarboxylate metabolism: 16, 61
- Lipopolysaccharide biosynthesis: 15, 31
- Valine, leucine and isoleucine biosynthesis: 15, 20
- Lysine biosynthesis: 15, 27
- Pantothenate and CoA biosynthesis: 14, 21
- Benzoate degradation: 13, 52
- Phenylalanine metabolism: 13, 69
- Pyruvate metabolism: 12, 31
- Citrate cycle (TCA cycle): 12, 40
- Terpenoid backbone biosynthesis: 12, 15
- Fatty Acid Degradation: 12, 53
- Lysine degradation: 11, 14
- Vitamin B6 metabolism: 11, 18
- Riboflavin metabolism: 10, 15
- Thiamine metabolism: 10, 14
- biotin biosynthesis I: 10, 20
- One carbon pool by folate: 9, 18
- Amino sugar and nucleotide sugar metabolism: 9, 15
- Propanoate metabolism: 8, 27
- Peptidoglycan biosynthesis: 7, 10
- Biotin metabolism: 7, 9
- Glutathione metabolism: 6, 17
- Streptomycin biosynthesis: 6, 16
- Methane metabolism: 6, 12
- Glycerophospholipid metabolism: 6, 10
- Starch and sucrose metabolism: 6, 13
- Fructose and mannose metabolism: 6, 11
- Sulfur metabolism: 6, 20
- molybdenum cofactor biosynthesis: 6, 10
- Tryptophan metabolism: 5, 12
- Nitrogen metabolism: 5, 10
- Ascorbate and aldarate metabolism: 5, 8
- Tyrosine metabolism: 5, 11
- superpathway of chorismate metabolism: 5, 9
- Pentose and glucuronate interconversions: 4, 12
- beta-Alanine metabolism: 4, 35
- Glycerolipid metabolism: 4, 46
- Carbon fixation in photosynthetic organisms: 3, 11
- D-Glutamine and D-glutamate metabolism: 3, 6
- Butanoate metabolism: 3, 30
- adenosylcobalamin biosynthesis II (aerobic): 3, 4
- Synthesis and degradation of ketone bodies: 3, 14
- cyanophycin metabolism: 3, 1
- glycerol-3-phosphate to cytochrome bo oxidase electron transfer: 2, 2
- Lipid A-core biosynthesis (E. coli K-12): 2, 4
- Inositol phosphate metabolism: 2, 2
- Aminobenzoate degradation: 2, 11
- Phosphonate and phosphinate metabolism: 2, 4
- catechol degradation to beta-ketoadipate: 2, 4
- Lipoic acid metabolism: 2, 2
- Galactose metabolism: 2, 16
- Taurine and hypotaurine metabolism: 2, 5
- D-Alanine metabolism: 2, 4
- aerobic respiration I (cytochrome c): 2, 18
- long-chain fatty acid activation: 2, 23
- thiazole biosynthesis II (aerobic bacteria): 2, 4
- bis(guanylyl molybdenum cofactor) biosynthesis: 2, 2
- Biosynthesis of siderophore group nonribosomal peptides: 1, 6
- superpathway of (Kdo)2-lipid A biosynthesis: 1, 4
- (aminomethyl)phosphonate degradation: 1, 2
- sporopollenin precursors biosynthesis: 1, 4
- Cyanoamino acid metabolism: 1, 3
- L-lysine biosynthesis I: 1, 2
- glycerol degradation I: 1, 2
- superpathway of phospholipid biosynthesis I (bacteria): 1, 2
- superoxide radicals degradation: 1, 4
- choline-O-sulfate degradation: 1, 2
- TCA cycle VII (acetate-producers): 1, 4
- Butirosin and neomycin biosynthesis: 1, 2
- Chloroalkane and chloroalkene degradation: 1, 2
- rubber biosynthesis: 1, 2
- glycerol degradation V: 1, 1
- formaldehyde oxidation II (glutathione-dependent): 1, 2
- heterolactic fermentation: 1, 2
- Geraniol degradation: 1, 8
- L-carnitine degradation II: 1, 2
- superpathway of methylglyoxal degradation: 1, 2
- acetoin degradation: 1, 4
- Biosynthesis of unsaturated fatty acids: 1, 4
- enterobacterial common antigen biosynthesis: 1, 2
- L-carnitine degradation I: 1, 2
- Selenocompound metabolism: 1, 2
- pyruvate fermentation to hexanol (engineered): 1, 2
- Carbon fixation pathways in prokaryotes: 1, 8
- ketogluconate metabolism: 1, 1
- Caprolactam degradation: 1, 4
- Styrene degradation: 1, 7
- superpathway of histidine, purine, and pyrimidine biosynthesis: 1, 2
- 9-decynoate biosynthesis: 1, 3
- superpathway of purine nucleotides de novo biosynthesis II: 1, 2
- pentose phosphate pathway (oxidative branch) I: 1, 6
- beta-alanine biosynthesis II: 1, 2
- aminopropanol phosphate biosynthesis II: 1, 1
- base-degraded thiamine salvage: 1, 2
- cytidylyl molybdenum cofactor biosynthesis: 1, 2
- pyruvate fermentation to acetate and lactate I: 1, 6
- superpathway of branched chain amino acid biosynthesis: 1, 2
- ATP biosynthesis: 1, 17
- thiamine diphosphate biosynthesis I (E. coli): 1, 2
- prenylated FMNH2 biosynthesis: 1, 2
- biotin biosynthesis II: 1, 2
- guanylyl molybdenum cofactor biosynthesis: 1, 2
- arsenic detoxification (yeast): 1, 1
- assimilatory sulfate reduction III: 1, 2
- methylerythritol phosphate pathway I: 1, 2
- lipoate biosynthesis and incorporation III (Bacillus): 1, 2
- Entner-Doudoroff pathway III (semi-phosphorylative): 1, 23
- thioredoxin pathway: 1, 4
- thiazole biosynthesis I (facultative anaerobic bacteria): 1, 1
- pyoverdine I biosynthesis: 1, 1
- glycogen degradation I: 1, 2
- thiazole component of thiamine diphosphate biosynthesis I: 1, 3
- L-lysine degradation VII: 1, 0
- iron reduction and absorption: 1, 0

Biomass reaction GramNegativeBiomass: 0.0121667 DNA + 0.544167 Protein + 0.191167 mRNA + 0.00160004 CoA + 0.00160004 ACP + 0.00160004 NAD + 0.00160004 NADP + 0.00160004 K+ + 0.00160004 Mg + 0.00160004 fe3 + 0.00160004 Ca2+ + 0.00160004 Cl- + 0.00160004 Co2+ + 0.00160004 Cu2+ + 0.00160004 FAD + 0.00160004 Fe2+ + 0.00160004 Mn2+ + 0.00160004 Sulfate + 0.00160004 Zn2+ + 0.00160004 Pyridoxal phosphate + 0.00160004 Riboflavin + 0.00160004 S-Adenosyl-L-methionine + 0.00160004 10-Formyltetrahydrofolate + 0.00160004 Tetrahydrofolate + 0.00160004 5-Methyltetrahydrofolate + 0.00160004 GSH + 0.00160004 Heme + 0.00160004 Siroheme + 0.00160004 Spermidine + 0.00160004 Putrescine + 0.00160004 TPP + 0.00160004 Ubiquinone-8 + 0.00160004 2-Demethylmenaquinone 8 + 0.00160004 Menaquinone 8 + 0.00160004 Calomide + 0.0248035 Stearoylcardiolipin (B. subtilis) + 0.0248035 Phosphatidylglycerol dioctadecanoyl + 0.0248035 phosphatidylethanolamine dioctadecanoyl + 0.0320793 Lauroyl-KDO2-lipid IV(A) + 0.0320793 Bactoprenyl diphosphate + 0.0320793 Peptidoglycan polymer (n subunits) + 40 ATP + 40 H2O => 0.00160004 apo-ACP + 39.9984 Phosphate + 0.00160004 Dimethylbenzimidazole + 0.00160004 Cobinamide + 0.0320793 Peptidoglycan polymer (n-1 subunits) + 40 ADP + 40 H+ + Biomass